Organism: Mus musculus
Category: Metabolic

Steps
1. NADH + Dihydroxyacetone phosphate + Hydrogen Ion => NAD + Glycerol 3-phosphate; catalyst: Glycerol-3-phosphate dehydrogenase [NAD(+)], cytoplasmic (Gpd1)
2. Decanoyl-CoA + Glycerol 3-phosphate => Coenzyme A + LPA(10:0/0:0); catalyst: Glycerol-3-phosphate acyltransferase 1, mitochondrial (Gpam)
3. Transport: LPA(10:0/0:0) [Mitochondrial Outer Membrane] => LPA(10:0/0:0) [Endoplasmic Reticulum Membrane]
4. LPA(10:0/0:0) + Docosanoyl-CoA => Coenzyme A + PA(10:0/22:0); catalyst: 1-acyl-sn-glycerol-3-phosphate acyltransferase beta (Agpat2)
5. Water + PA(10:0/22:0) => DG(10:0/22:0/0:0) + Phosphate; catalyst: Phosphatidate phosphatase LPIN1 (Lpin1)
6. Isododecanoyl-CoA + DG(10:0/22:0/0:0) => Coenzyme A + TG(10:0/22:0/i-12:0); catalyst: Diacylglycerol O-acyltransferase 1 (Dgat1)

Linked pathways
Glycolysis via Dihydroxyacetone phosphate

Proteins
Diacylglycerol O-acyltransferase 1 (Dgat1, Q9Z2A7); Glycerol-3-phosphate acyltransferase 1, mitochondrial (Gpam, Q61586); Phosphatidate phosphatase LPIN1 (Lpin1, Q91ZP3); 1-acyl-sn-glycerol-3-phosphate acyltransferase beta (Agpat2, Q8K3K7); Glycerol-3-phosphate dehydrogenase [NAD(+)], cytoplasmic (Gpd1, P13707)

Metabolites
Coenzyme A; DG(10:0/22:0/0:0); Decanoyl-CoA; Dihydroxyacetone phosphate; Docosanoyl-CoA; Glycerol 3-phosphate; Hydrogen Ion; Isododecanoyl-CoA; LPA(10:0/0:0); NAD; NADH; PA(10:0/22:0); Phosphate; TG(10:0/22:0/i-12:0); Water

Description
A triglyceride (TG, triacylglycerol, TAG, or triacylglyceride) is an ester derived from glycerol and three fatty acids. Triglycerides are the main constituents of body fat in humans and other animals, as well as vegetable fat. They are also present in the blood to enable the bidirectional transference of adipose fat and blood glucose from the liver, and are a major component of human skin oils (Wikipedia). De novo biosynthesis of triglycerides is also known as the phosphatidic acid pathway, and it is mainly associated with the liver and adipose tissue. All membrane-localized enzymes are coloured dark green in the image. First, dihydroxyacetone phosphate (or glycerone phosphate) from glycolysis is used by the cytosolic enzyme glycerol-3-phosphate dehydrogenase [NAD(+)] to synthesize sn-glycerol 3-phosphate. Second, the mitochondrial outer membrane enzyme glycerol-3-phosphate acyltransferase esterifies an acyl-group to the sn-1 position of sn-glycerol 3-phosphate to form 1-acyl-sn-glycerol 3-phosphate (lysophosphatidic acid or LPA). The next three steps are localized to the endoplasmic reticulum membrane. The enzyme 1-acyl-sn-glycerol-3-phosphate acyltransferase converts LPA into phosphatidic acid (1,2-diacyl-sn-glycerol 3-phosphate) by esterifying an acyl-group to the sn-2 position of the glycerol backbone. Next, magnesium-dependent phosphatidate phosphatase catalyzes the conversion of phosphatidic acid into diacylglycerol. Last, the enzyme diacylglycerol O-acyltransferase synthesizes triacylglycerol from diacylglycerol and a fatty acyl-CoA.

Pathway: De Novo Triacylglycerol Biosynthesis TG(10:0/22:0/i-12:0) (SMP0101432, PW102472)